One subsystem of Lactobacillus paracasei subsp. paracasei Lpp120 (Tjmoutinho/Lactobacillus), a genome-scale metabolic model of Lacticaseibacillus paracasei subsp. paracasei Lpp120: 45 reactions and 42 genes.
The model file names no subsystems; reactions are grouped by the subsystem or pathway that their identifiers have in BiGG, VMH, KEGG or MetaCyc, so a group may be only a fragment of its pathway.

- ATP + CMP + H+ <=> ADP + CDP in the cytosol. ATP:CMP phosphotransferase (EC 2.7.4.14, 2.7.4.25), encoded by 1256223_._3_._peg_._2142.
- CDP + trdrd => H2O + dCDP + trdox in the cytosol. 2'-Deoxycytidine diphosphate:oxidized-thioredoxin 2'-oxidoreductase (EC 1.17.4.1), encoded by (1256223_._3_._peg_._2478 or 1256223_._3_._peg_._756) and (1256223_._3_._peg_._2479 or 1256223_._3_._peg_._387) and (1256223_._3_._peg_._2480 or 1256223_._3_._peg_._388).
- ATP + dCDP <=> ADP + dCTP in the cytosol. ATP:dCDP phosphotransferase (EC 2.7.4.6), encoded by 1256223_._3_._peg_._747.
- CTP + trdrd <=> H2O + dCTP + trdox in the cytosol. 2'-Deoxyuridine 5'-triphosphate:oxydized-thioredoxin 2'-oxidoreductase (EC 1.17.4.2), encoded by 1256223_._3_._peg_._317.
- 2 H2O + dCTP <=> PPi + NH3 + H+ + dUMP in the cytosol. dCTP aminohydrolase (dUMP-forming) (EC 3.5.4.30), encoded by 1256223_._3_._peg_._1111.
- ATP + Deoxyuridine <=> ADP + H+ + dUMP in the cytosol. ATP:deoxyuridine 5'-phosphotransferase (EC 2.7.1.21), encoded by 1256223_._3_._peg_._2429.
- ATP + H+ + dUMP <=> ADP + dUDP in the cytosol. ATP:dUMP phosphotransferase (EC 2.7.4.4, 2.7.4.9), encoded by 1256223_._3_._peg_._1689.
- ATP + dUDP <=> ADP + dUTP in the cytosol. ATP:dUDP phosphotransferase (EC 2.7.4.6), encoded by 1256223_._3_._peg_._747.
- H2O + dUTP => PPi + 2 H+ + dUMP in the cytosol. dUTP nucleotidohydrolase (EC 3.6.1.19, 3.6.1.23), encoded by 1256223_._3_._peg_._862 or 1256223_._3_._peg_._1039.
- 5-10-Methylenetetrahydrofolate + dUMP => dTMP + Dihydrofolate in the cytosol. 5,10-Methylenetetrahydrofolate:dUMP C-methyltransferase (EC 2.1.1.45), encoded by 1256223_._3_._peg_._2151.
- ATP + Thymidine <=> ADP + H+ + dTMP in the cytosol. ATP:thymidine 5'-phosphotransferase (EC 2.7.1.21), encoded by 1256223_._3_._peg_._2429.
- ATP + H+ + dTMP <=> ADP + dTDP in the cytosol. ATP:dTMP phosphotransferase (EC 2.7.4.12, 2.7.4.13, 2.7.4.9), encoded by 1256223_._3_._peg_._1377.
- ATP + dTDP <=> ADP + TTP in the cytosol. ATP:dTDP phosphotransferase (EC 2.7.4.6), encoded by 1256223_._3_._peg_._747.
- NADPH + H+ + trdox <=> NADP + trdrd in the cytosol. NADPH:oxidized-thioredoxin oxidoreductase (EC 1.6.4.5, 1.8.1.9), encoded by 1256223_._3_._peg_._1641 or 1256223_._3_._peg_._996.
- UTP + trdrd => H2O + dUTP + trdox in the cytosol. 2'-Deoxyuridine 5'-triphosphate:oxydized-thioredoxin 2'-oxidoreductase (EC 1.17.4.2), encoded by 1256223_._3_._peg_._317.
- UDP + trdrd => H2O + dUDP + trdox in the cytosol. 2'-Deoxyuridine 5'-diphosphate:oxidized-thioredoxin 2'-oxidoreductase (EC 1.17.4.1), encoded by (1256223_._3_._peg_._2478 or 1256223_._3_._peg_._756) and (1256223_._3_._peg_._2479 or 1256223_._3_._peg_._387) and (1256223_._3_._peg_._2480 or 1256223_._3_._peg_._388).
- ATP + H+ + dCMP <=> ADP + dCDP in the cytosol. ATP:dCMP phosphotransferase (EC 2.7.4.14, 2.7.4.25), encoded by 1256223_._3_._peg_._2142.
- ATP + CDP <=> ADP + CTP in the cytosol. ATP:CDP phosphotransferase (EC 2.7.4.6), encoded by 1256223_._3_._peg_._747.
- ATP + NH3 + UTP <=> ADP + Phosphate + CTP + 2 H+ in the cytosol. UTP:ammonia ligase(ADP-forming) (EC 6.3.4.2), encoded by 1256223_._3_._peg_._2752 or 1256223_._3_._peg_._675.
- H2O + H+ + dCMP => NH3 + dUMP in the cytosol. dCMP aminohydrolase (EC 3.5.4.12), encoded by 1256223_._3_._peg_._373.
- H2O + S-Dihydroorotate <=> H+ + N-Carbamoyl-L-aspartate in the cytosol. (S)-Dihydroorotate amidohydrolase (EC 3.5.2.3), encoded by 1256223_._3_._peg_._404.
- ITP + Cytidine <=> CMP + H+ + IDP in the cytosol. ITP:cytidine 5'-phosphotransferase (EC 2.7.1.48), encoded by 1256223_._3_._peg_._2142.
- ITP + Uridine <=> H+ + IDP + UMP in the cytosol. ITP:uridine 5'-phosphotransferase (EC 2.7.1.48), encoded by 1256223_._3_._peg_._891.
- GTP + Uridine <=> GDP + H+ + UMP in the cytosol. GTP:uridine 5'-phosphotransferase (EC 2.7.1.48), encoded by 1256223_._3_._peg_._891.
- ATP + H+ + UMP <=> ADP + UDP in the cytosol. ATP:UMP phosphotransferase (EC 2.7.4.14, 2.7.4.22, 2.7.4.4), encoded by 1256223_._3_._peg_._1590 or 1256223_._3_._peg_._1689.
- ATP + Uridine <=> ADP + H+ + UMP in the cytosol. ATP:uridine 5'-phosphotransferase (EC 2.7.1.48), encoded by 1256223_._3_._peg_._891.
- GTP + Cytidine <=> GDP + CMP + H+ in the cytosol. GTP:cytidine 5'-phosphotransferase (EC 2.7.1.-, 2.7.1.48), encoded by 1256223_._3_._peg_._891.
- H2O + 2',3'-Cyclic CMP => H+ + 3'-CMP in the cytosol. 2',3'-Cyclic CMP 3'-nucleotidohydrolase (EC 3.1.4.16), encoded by 1256223_._3_._peg_._2124.
- H2O + 2',3'-Cyclic UMP => H+ + 3'-UMP in the cytosol. 2',3'-Cyclic UMP 3'-nucleotidohydrolase (EC 3.1.4.16), encoded by 1256223_._3_._peg_._2124.
- H2O + 2 ATP + L-Glutamine + H2CO3 => 2 ADP + Phosphate + L-Glutamate + 2 H+ + Carbamoylphosphate in the cytosol. hydrogen-carbonate:L-glutamine amido-ligase (ADP-forming, carbamate-phosphorylating) (EC 6.3.5.5), encoded by 1256223_._3_._peg_._405 and 1256223_._3_._peg_._406.
- L-Aspartate + Carbamoylphosphate => Phosphate + H+ + N-Carbamoyl-L-aspartate in the cytosol. Carbamoyl-phosphate:L-aspartate carbamoyltransferase (EC 2.1.3.2), encoded by 1256223_._3_._peg_._403.
- ATP + Cytidine <=> ADP + CMP + H+ in the cytosol. ATP:cytidine 5'-phosphotransferase (EC 2.7.1.-, 2.7.1.213, 2.7.1.48), encoded by 1256223_._3_._peg_._891.
- H2O + H+ + Deoxycytidine => NH3 + Deoxyuridine in the cytosol. Deoxycytidine aminohydrolase (EC 3.5.4.14, 3.5.4.5), encoded by 1256223_._3_._peg_._1111 or 1256223_._3_._peg_._1678.
- Phosphate + Deoxyuridine <=> Uracil + deoxyribose-1-phosphate in the cytosol. deoxyuridine:orthophosphate 2-deoxy-D-ribosyltransferase (EC 2.4.2.1, 2.4.2.23, 2.4.2.3), encoded by 1256223_._3_._peg_._625 or 1256223_._3_._peg_._567.
- Uracil + ribose-5-phosphate => H2O + Pseudouridine 5'-phosphate in the cytosol. uracil hydro-lyase (adding D-ribose 5-phosphate;pseudouridine-5'-phosphate-forming) (EC 3.2.-.-, 4.2.1.70), encoded by 1256223_._3_._peg_._1663 and 1256223_._3_._peg_._2136 and 1256223_._3_._peg_._400.
- Uracil + PRPP => PPi + H+ + UMP in the cytosol. UMP:diphosphate phospho-alpha-D-ribosyltransferase (EC 2.4.2.9), encoded by 1256223_._3_._peg_._2434 and 1256223_._3_._peg_._401.
- Phosphate + Uridine <=> Uracil + Ribose 1-phosphate in the cytosol. Uridine:phosphate alpha-D-ribosyltransferase (EC 2.4.2.2, 2.4.2.3), encoded by 1256223_._3_._peg_._567 or 1256223_._3_._peg_._1169.
- Phosphate + Cytidine <=> Cytosine + Ribose 1-phosphate in the cytosol. Cytidine:orthophosphate alpha-D-ribosyltransferase (EC 2.4.2.2), encoded by 1256223_._3_._peg_._567.
- O2 + S-Dihydroorotate => H2O2 + Orotate in the cytosol. (S)-dihydroorotate:fumarate oxidoreductase (EC 1.3.3.1, 1.3.98.1), encoded by 1256223_._3_._peg_._2720.
- PRPP + Orotate => PPi + H+ + Orotidylic acid in the cytosol. Orotidine-5'-phosphate:diphosphate phospho-alpha-D-ribosyl-transferase (EC 2.4.2.10), encoded by 1256223_._3_._peg_._409 or (1256223_._3_._peg_._2701 or 1256223_._3_._peg_._2702).
- H+ + Orotidylic acid => CO2 + UMP in the cytosol. orotidine-5'-phosphate carboxy-lyase (UMP-forming) (EC 4.1.1.23), encoded by 1256223_._3_._peg_._408.
- H2O + H+ + Cytidine => NH3 + Uridine in the cytosol. Cytidine aminohydrolase (EC 3.5.4.5), encoded by 1256223_._3_._peg_._1111 or 1256223_._3_._peg_._1678.
- ATP + UDP <=> ADP + UTP in the cytosol. ATP:UDP phosphotransferase (EC 2.7.4.6), encoded by 1256223_._3_._peg_._747.
- H2O + ATP + L-Glutamine + UTP => ADP + Phosphate + L-Glutamate + CTP + 2 H+ in the cytosol. UTP:L-glutamine amido-ligase (ADP-forming) (EC 6.3.4.2), encoded by 1256223_._3_._peg_._2752 or 1256223_._3_._peg_._675.
- UTP + Cytidine <=> UDP + CMP + H+ in the cytosol. UTP:cytidine 5'-phosphotransferase (EC 2.7.1.48), encoded by 1256223_._3_._peg_._891.

Subsystem: Pyrimidine metabolism